One subsystem of 1262881.0 (lanl/friendlyNets), a genome-scale metabolic model of Eubacterium sp. CAG:161: 5 reactions and 3 genes.
The model file names no subsystems; reactions are grouped by the subsystem or pathway that their identifiers have in BiGG, VMH, KEGG or MetaCyc, so a group may be only a fragment of its pathway.

1. ATP:pyridoxal 5'-phosphotransferase, EC 2.7.1.35
   Pyridoxal + ATP -> Pyridoxal phosphate + ADP + H+  (cytosol)
   Genes: CCY70733.1

2. O-Phospho-4-hydroxy-L-threonine phospho-lyase (adding water), EC 4.2.3.1
   4-(Phosphonooxy)-threonine + H2O -> 4-Hydroxy-L-threonine + Phosphate  (cytosol)
   Genes: CCY68644.1

3. ATP:pyridoxine 5'-phosphotransferase, EC 2.7.1.-, 2.7.1.35
   Pyridoxol + ATP -> Pyridoxine phosphate + ADP + H+  (cytosol)
   Genes: CCY70733.1

4. ATP:pyridoxal 5'-phosphotransferase, EC 2.7.1.35
   PM + ATP -> Pyridoxamine phosphate + ADP + H+  (cytosol)
   Genes: CCY70733.1

5. O-Phospho-4-hydroxy-L-threonine:2-oxoglutarate aminotransferase, EC 2.6.1.52
   2-Oxoglutarate + 4-(Phosphonooxy)-threonine <-> 2-Oxo-3-hydroxy-4-phosphobutanoate + L-Glutamate  (cytosol)
   Genes: CCY70675.1

Subsystem: Vitamin B6 metabolism